Pathway: Pantothenate and CoA biosynthesis - Borreliella afzelii HLJ01
KEGG pathway bafh00770
Organism: Borreliella afzelii HLJ01 (Prokaryotes > Bacteria > Spirochaetota > Borreliella)
The steps and any description are KEGG's general ones. This genome's genes are matched to them by orthology.
Class: Metabolism > Metabolism of cofactors and vitamins

Coenzyme A biosynthesis, pantothenate => CoA (module M00120, complete in this genome):
1. Pantothenate => D-4'-Phosphopantothenate. ATP + Pantothenate <=> ADP + D-4'-Phosphopantothenate (R03018, EC 2.7.1.33). Catalysed by type III pantothenate kinase: BafHLJ01_0572.
2. D-4'-Phosphopantothenate => (R)-4'-Phosphopantothenoyl-L-cysteine. CTP + D-4'-Phosphopantothenate + L-Cysteine <=> CMP + Diphosphate + (R)-4'-Phosphopantothenoyl-L-cysteine (R04231, EC 6.3.2.5). Catalysed by phosphopantothenoylcysteine decarboxylase / phosphopantothenate---cysteine ligase: dfp (BafHLJ01_0897).
3. (R)-4'-Phosphopantothenoyl-L-cysteine => Pantetheine 4'-phosphate. (R)-4'-Phosphopantothenoyl-L-cysteine <=> Pantetheine 4'-phosphate + CO2 (R03269, EC 4.1.1.36). Catalysed by phosphopantothenoylcysteine decarboxylase / phosphopantothenate---cysteine ligase: dfp.
4. Pantetheine 4'-phosphate <=> Dephospho-CoA. ATP + Pantetheine 4'-phosphate <=> Diphosphate + Dephospho-CoA (R03035, EC 2.7.7.3). Catalysed by pantetheine-phosphate adenylyltransferase: kdtB (BafHLJ01_0771).
5. Dephospho-CoA => CoA. ATP + Dephospho-CoA <=> ADP + CoA (R00130, EC 2.7.1.24). Catalysed by dephospho-CoA kinase: coaE (BafHLJ01_0596).

Further reactions:
* CoA + Apo-[acyl-carrier protein] => Acyl-carrier protein + Adenosine 3',5'-bisphosphate. CoA + Apo-[acyl-carrier protein] <=> Adenosine 3',5'-bisphosphate + Acyl-carrier protein (R01625, EC 2.7.8.7). Catalysed by holo-[acyl-carrier protein] synthase: BafHLJ01_0011.
* Pantetheine => Pantetheine 4'-phosphate. ATP + Pantetheine <=> ADP + Pantetheine 4'-phosphate (R02971, EC 2.7.1.33). Catalysed by type III pantothenate kinase: BafHLJ01_0572.
* N-((R)-Pantothenoyl)-L-cysteine => (R)-4'-Phosphopantothenoyl-L-cysteine. ATP + N-((R)-Pantothenoyl)-L-cysteine <=> ADP + (R)-4'-Phosphopantothenoyl-L-cysteine (R04391, EC 2.7.1.33). Catalysed by type III pantothenate kinase: BafHLJ01_0572.

Modules complete in this genome:
* Coenzyme A biosynthesis, pantothenate => CoA (M00120)
